One subsystem of AAA028I14 (celawson87/reverseEcology), a genome-scale metabolic model of an organism or community that the file does not name: 7 reactions and 2 genes.
The model file names no subsystems; reactions are grouped by the subsystem or pathway that their identifiers have in BiGG, VMH, KEGG or MetaCyc, so a group may be only a fragment of its pathway.

1. isopentenyl-diphosphate:NAD(P)+ oxidoreductase, EC 1.17.1.2
   NADPH + 1-Hydroxy-2-methyl-2-butenyl 4-diphosphate + H+ -> H2O + Isopentenyldiphosphate + NADP  (cytosol)
   Genes: AAA028I14_CDS_1340

2. trans,trans-Farnesyl-diphosphate:isopentenyl-diphosphate, EC 2.5.1.29
   Isopentenyldiphosphate + Farnesyldiphosphate -> Geranylgeranyl diphosphate + PPi  (cytosol)
   Genes: AAA028I14_CDS_876

3. Geranyl-diphosphate:isopentenyl-diphosphate geranyltrans-transferase, EC 2.5.1.10
   Isopentenyldiphosphate + Geranyldiphosphate -> PPi + Farnesyldiphosphate  (cytosol)
   Genes: unknown genes and AAA028I14_CDS_876 and unknown gene

4. Dimethylallyl-diphosphate:isopentenyl-diphosphate, EC 2.5.1.1
   Isopentenyldiphosphate + DMAPP -> Geranyldiphosphate + PPi  (cytosol)
   Genes: unknown genes and AAA028I14_CDS_876 and unknown gene

5. dimethyallyl diphosphate:NADP+ oxidoreductase, EC 1.17.1.2
   NADPH + H+ + 1-Hydroxy-2-methyl-2-butenyl 4-diphosphate -> H2O + NADP + DMAPP  (cytosol)
   Genes: AAA028I14_CDS_1340

6. 1-hydroxy-2-methyl-2-(E)-butenyl 4-diphosphate reductase (ipdp), EC 1.17.1.2
   1-Hydroxy-2-methyl-2-butenyl 4-diphosphate + H+ + NADH -> NAD + Isopentenyldiphosphate + H2O  (cytosol)
   Genes: AAA028I14_CDS_1340

7. 1-hydroxy-2-methyl-2-(E)-butenyl 4-diphosphate reductase (dmpp), EC 1.17.1.2
   NADH + 1-Hydroxy-2-methyl-2-butenyl 4-diphosphate + H+ -> NAD + DMAPP + H2O  (cytosol)
   Genes: AAA028I14_CDS_1340

Subsystem: Terpenoid backbone biosynthesis